One subsystem of Lactobacillus taiwanensis strain 111z (Tjmoutinho/Lactobacillus), a genome-scale metabolic model of Lactobacillus taiwanensis: 4 reactions and 4 genes.
The model file names no subsystems; reactions are grouped by the subsystem or pathway that their identifiers have in BiGG, VMH, KEGG or MetaCyc, so a group may be only a fragment of its pathway.

1. Palmitoyl-CoA:retinol O-acyltransferase, EC 2.3.1.76
   Palmitoyl-CoA + Retinol <=> CoA + Retinol palmitate  (cytosol)
   Genes: 508451_._16_._peg_._1251

2. Acyl-CoA:retinol O-acyltransferase, EC 2.3.1.76
   Retinol + Acyl-CoA <=> CoA + H+ + Retinyl ester  (cytosol)
   Genes: 508451_._16_._peg_._1251

3. Retinol:NAD+ oxidoreductase, EC 1.1.1.1, 1.1.1.105
   NAD + Retinol <=> NADH + H+ + Retinal  (cytosol)
   Genes: 508451_._16_._peg_._1017 or 508451_._16_._peg_._1492 or 508451_._16_._peg_._1973

4. Palmitoyl-CoA:retinol O-acyltransferase, EC 2.3.1.76
   Palmitoyl-CoA + 11-cis-Retinol <=> CoA + 11-cis-Retinyl palmitate  (cytosol)
   Genes: 508451_._16_._peg_._1251

Genes: 508451_._16_._peg_._1251, 508451_._16_._peg_._1017, 508451_._16_._peg_._1492, 508451_._16_._peg_._1973

Subsystem: Retinol metabolism